# Cardiolipin Biosynthesis CL(i-13:0/i-15:0/i-19:0/21:0) (PW598547)

Organism: Bos taurus
Category: Metabolic
Propagated by homology from PW449472

## Description
Cardiolipin (CL) is an important component of the inner mitochondrial membrane where it constitutes about 20% of the total lipid composition. It is essential for the optimal function of numerous enzymes that are involved in mitochondrial energy metabolism (Wikipedia). Cardiolipin biosynthesis occurs mainly in the mitochondria, but there also exists an alternative synthesis route for CDP-diacylglycerol that takes place in the endoplasmic reticulum. This second route may supplement this pathway. All membrane-localized enzymes are coloured dark green in the image. First, dihydroxyacetone phosphate (or glycerone phosphate) from glycolysis is used by the cytosolic enzyme glycerol-3-phosphate dehydrogenase [NAD(+)] to synthesize sn-glycerol 3-phosphate. Second, the mitochondrial outer membrane enzyme glycerol-3-phosphate acyltransferase esterifies an acyl-group to the sn-1 position of sn-glycerol 3-phosphate to form 1-acyl-sn-glycerol 3-phosphate (lysophosphatidic acid or LPA). Third, the enzyme 1-acyl-sn-glycerol-3-phosphate acyltransferase converts LPA into phosphatidic acid (PA or 1,2-diacyl-sn-glycerol 3-phosphate) by esterifying an acyl-group to the sn-2 position of the glycerol backbone. PA is then transferred to the inner mitochondrial membrane to continue cardiolipin synthesis. Fourth, magnesium-dependent phosphatidate cytidylyltransferase catalyzes the conversion of PA into CDP-diacylglycerol. Fifth, CDP-diacylglycerol--glycerol-3-phosphate 3-phosphatidyltransferase synthesizes phosphatidylglycerophosphate (PGP). Sixth, phosphatidylglycerophosphatase and protein-tyrosine phosphatase dephosphorylates PGP to form phosphatidylglycerol (PG). Last, cardiolipin synthase catalyzes the synthesis of cardiolipin by transferring a phosphatidyl group from a second CDP-diacylglycerol to PG. It requires a divalent metal cation cofactor.

## Reactions among these elements
1. Dihydroxyacetone phosphate + NADH => Glycerol 3-phosphate + NAD; catalysed by Glycerol-3-phosphate dehydrogenase [NAD(+)], cytoplasmic (GPD1)
2. Isotridecanoyl-CoA + Glycerol 3-phosphate => Coenzyme A + LysoPA(i-13:0/0:0); catalysed by Glycerol-3-phosphate acyltransferase
3. LysoPA(i-13:0/0:0) + Isopentadecanoyl-CoA => PA(i-13:0/i-15:0) + Coenzyme A; catalysed by 1-Acyl-sn-glycerol-3-phosphate acyltransferase epsilon
4. Cytidine triphosphate + PA(i-13:0/i-15:0) => Pyrophosphate + CDP-DG(i-13:0/i-15:0); catalysed by Phosphatidate cytidylyltransferase 2
5. CDP-DG(i-13:0/i-15:0) + Glycerol 3-phosphate => PGP(i-13:0/i-15:0) + Cytidine monophosphate; catalysed by CDP-diacylglycerol--glycerol-3-phosphate 3-phosphatidyltransferase, mitochondrial

## Proteins
Glycerol-3-phosphate dehydrogenase [NAD(+)], cytoplasmic (GPD1, Q5EA88); Glycerol-3-phosphate dehydrogenase [NAD(+)], cytoplasmic (GPD1, Q2HJE6); Phosphatidate cytidylyltransferase 2 (CDS2, A0JNC1); CDP-diacylglycerol--glycerol-3-phosphate 3-phosphatidyltransferase, mitochondrial (PGS1, Q2KJ28); Glycerol-3-phosphate acyltransferase; 1-Acyl-sn-glycerol-3-phosphate acyltransferase epsilon; Phosphatidylglycerophosphatase and protein-tyrosine phosphatase 1; Cardiolipin synthase

## Genes in the diagram
GPAM, AGPAT4, PTPMT1, CRLS1

## Metabolites
CDP-DG(i-13:0/i-15:0); Coenzyme A; Cytidine monophosphate; Cytidine triphosphate; Dihydroxyacetone phosphate; Glycerol 3-phosphate; Hydrogen Ion; Isopentadecanoyl-CoA; Isotridecanoyl-CoA; LysoPA(i-13:0/0:0); NAD; NADH; PA(i-13:0/i-15:0); PG(16:0/16:0); PGP(i-13:0/i-15:0); Phosphate; Pyrophosphate; Water